A KEGG organism pathway
Organism: Triticum dicoccoides (wild emmer wheat) (Eukaryotes > Plants > Monocots > Grass family) (part 1 of 2)
The steps and any description are KEGG's general ones. This genome's genes are matched to them by orthology.

Reaction sequence 1:
1) L-Glutamate => L-Glutamyl-tRNA(Glu). tRNA(Glu) + L-Glutamate + ATP <=> L-Glutamyl-tRNA(Glu) + Diphosphate + AMP (R05578, EC 6.1.1.17). Catalysed by glutamyl-tRNA synthetase: 119267969, 119275834, 119287569, 119289754, 119314544, 119323264, 119349324.
2) L-Glutamyl-tRNA(Glu) => (S)-4-Amino-5-oxopentanoate. L-Glutamyl-tRNA(Glu) + NADPH + H+ <=> (S)-4-Amino-5-oxopentanoate + tRNA(Glu) + NADP+ (R04109, EC 1.2.1.70). Catalysed by glutamyl-tRNA reductase: 119270861, 119320072, 119329973, 119335557, 119337710, 119362258.
3) (S)-4-Amino-5-oxopentanoate => 5-Aminolevulinate. 5-Aminolevulinate <=> (S)-4-Amino-5-oxopentanoate (R02272, EC 5.4.3.8). Catalysed by glutamate-1-semialdehyde 2,1-aminomutase: 119330395, 119337952.
4) 5-Aminolevulinate => Porphobilinogen. 2 5-Aminolevulinate <=> Porphobilinogen + 2 H2O (R00036, EC 4.2.1.24). Catalysed by porphobilinogen synthase: 119315135, 119324790, 119328648, 119337109.
5) Porphobilinogen => Hydroxymethylbilane. 4 Porphobilinogen + H2O <=> Hydroxymethylbilane + 4 Ammonia (R00084, EC 2.5.1.61). Catalysed by hydroxymethylbilane synthase: 119316072, 119322531.
6) Hydroxymethylbilane => Uroporphyrinogen III. Hydroxymethylbilane <=> Uroporphyrinogen III + H2O (R03165, EC 4.2.1.75). Catalysed by uroporphyrinogen-III synthase: 119284497, 119291694.
7) Uroporphyrinogen III => Coproporphyrinogen III. Uroporphyrinogen III <=> Coproporphyrinogen III + 4 CO2 (R03197, EC 4.1.1.37). Catalysed by uroporphyrinogen decarboxylase: 119268421, 119276309, 119285624, 119296214.
8) Coproporphyrinogen III => Protoporphyrinogen IX. Coproporphyrinogen III + Oxygen <=> Protoporphyrinogen IX + 2 CO2 + 2 H2O (R03220, EC 1.3.3.3). Catalysed by coproporphyrinogen III oxidase: 119317018, 119321196, 119339870, 119356241, 119365414.
9) Protoporphyrinogen IX => Protoporphyrin. Protoporphyrinogen IX + 3 Oxygen <=> Protoporphyrin + 3 Hydrogen peroxide (R03222, EC 1.3.3.4). Catalysed by protoporphyrinogen/coproporphyrinogen III oxidase: 119299030, 119307367, 119355557.
10) Protoporphyrin => Heme. Protoporphyrin + Fe2+ <=> Heme + 2 H+ (R00310, EC 4.98.1.1). Catalysed by protoporphyrin/coproporphyrin ferrochelatase: 119267107, 119301238, 119308773, 119330613.

Reaction sequence 2 (genes listed for only part of it):
1) Chorismate <=> Isochorismate (R01717, EC 5.4.4.2). Catalysed by menaquinone-specific isochorismate synthase: 119301387, 119308985; isochorismate synthase / 2-succinyl-5-enolpyruvyl-6-hydroxy-3-cyclohexene-1-carboxylate synthase / 2-succinyl-6-hydroxy-2,4-cyclohexadiene-1-carboxylate synthase / o-succinylbenzoate synthase: 119316956, 119321729.
2) Isochorismate => 2-Succinyl-5-enolpyruvyl-6-hydroxy-3-cyclohexene-1-carboxylate. Isochorismate + 2-Oxoglutarate <=> 2-Succinyl-5-enolpyruvyl-6-hydroxy-3-cyclohexene-1-carboxylate + CO2 (R08165, EC 2.2.1.9). Catalysed by isochorismate synthase / 2-succinyl-5-enolpyruvyl-6-hydroxy-3-cyclohexene-1-carboxylate synthase / 2-succinyl-6-hydroxy-2,4-cyclohexadiene-1-carboxylate synthase / o-succinylbenzoate synthase: 119316956, 119321729.
3) 2-Succinyl-5-enolpyruvyl-6-hydroxy-3-cyclohexene-1-carboxylate => (1R,6R)-6-Hydroxy-2-succinylcyclohexa-2,4-diene-1-carboxylate. 2-Succinyl-5-enolpyruvyl-6-hydroxy-3-cyclohexene-1-carboxylate <=> (1R,6R)-6-Hydroxy-2-succinylcyclohexa-2,4-diene-1-carboxylate + Pyruvate (R08166, EC 4.2.99.20). Catalysed by isochorismate synthase / 2-succinyl-5-enolpyruvyl-6-hydroxy-3-cyclohexene-1-carboxylate synthase / 2-succinyl-6-hydroxy-2,4-cyclohexadiene-1-carboxylate synthase / o-succinylbenzoate synthase: 119316956, 119321729.
4) (1R,6R)-6-Hydroxy-2-succinylcyclohexa-2,4-diene-1-carboxylate => 2-Succinylbenzoate. 2-Succinylbenzoate + H2O <=> (1R,6R)-6-Hydroxy-2-succinylcyclohexa-2,4-diene-1-carboxylate (R04031, EC 4.2.1.113). Catalysed by isochorismate synthase / 2-succinyl-5-enolpyruvyl-6-hydroxy-3-cyclohexene-1-carboxylate synthase / 2-succinyl-6-hydroxy-2,4-cyclohexadiene-1-carboxylate synthase / o-succinylbenzoate synthase: 119316956, 119321729.
5) 2-Succinylbenzoate => 2-Succinylbenzoyl-CoA. ATP + 2-Succinylbenzoate + CoA <=> AMP + Diphosphate + 2-Succinylbenzoyl-CoA (R04030, EC 6.2.1.26). Catalysed by o-succinylbenzoate---CoA ligase: 119332551, 119340298.
6) 2-Succinylbenzoyl-CoA => 1,4-Dihydroxy-2-naphthoyl-CoA. 2-Succinylbenzoyl-CoA <=> 1,4-Dihydroxy-2-naphthoyl-CoA + H2O (R07263, EC 4.1.3.36). Catalysed by naphthoate synthase: 119268568, 119276461.
7) 1,4-Dihydroxy-2-naphthoyl-CoA => 1,4-Dihydroxy-2-naphthoate. 1,4-Dihydroxy-2-naphthoyl-CoA + H2O <=> 1,4-Dihydroxy-2-naphthoate + CoA (R07262, EC 3.1.2.28). Catalysed by 1,4-dihydroxy-2-naphthoyl-CoA hydrolase: 119266957, 119274756, 119287021, 119287025, 119289222, 119294694, 119294696, 119296763, 119318057, 119323861, 119336628, 119340821, 119349143, 119364213.
8) 1,4-Dihydroxy-2-naphthoate => 2-Carboxy-1,4-naphthoquinone. Reaction R12254. No gene is listed for this step.
9) 2-Carboxy-1,4-naphthoquinone + Phytyl diphosphate => 2-Phytyl-1,4-naphthoquinone. Phytyl diphosphate + 2-Carboxy-1,4-naphthoquinone <=> 2-Phytyl-1,4-naphthoquinone + Diphosphate + CO2 (R12255, EC 2.5.1.130). Catalysed by 2-carboxy-1,4-naphthoquinone phytyltransferase: 119278012, 119285808, 119287690, 119291721, 119336150, 119367287.
10) 2-Phytyl-1,4-naphthoquinone => Demethylphylloquinol. 2-Phytyl-1,4-naphthoquinone + NADPH + H+ <=> Demethylphylloquinol + NADP+ (R11061, EC 1.6.5.12). Catalysed by demethylphylloquinone reductase: 119328641, 119341753.
11) Demethylphylloquinol => Phylloquinol. Demethylphylloquinol + S-Adenosyl-L-methionine <=> Phylloquinol + S-Adenosyl-L-homocysteine (R04994, EC 2.1.1.329). Catalysed by demethylphylloquinol methyltransferase: 119355693, 119358004, 119368011.

Reaction sequence 3:
1) GTP => 2,5-Diamino-6-(5-phospho-D-ribosylamino)pyrimidin-4(3H)-one. GTP + 4 H2O <=> Formate + 2,5-Diamino-6-(5-phospho-D-ribosylamino)pyrimidin-4(3H)-one + 2 Orthophosphate (R00425, EC 3.5.4.25). Catalysed by 3,4-dihydroxy 2-butanone 4-phosphate synthase / GTP cyclohydrolase II: 119282479, 119316949, 119322167, 119328589, 119336392, 119347507.
2) 2,5-Diamino-6-(5-phospho-D-ribosylamino)pyrimidin-4(3H)-one => 5-Amino-6-(5'-phosphoribosylamino)uracil. 2,5-Diamino-6-(5-phospho-D-ribosylamino)pyrimidin-4(3H)-one + H2O <=> 5-Amino-6-(5'-phosphoribosylamino)uracil + Ammonia (R03459, EC 3.5.4.26). Catalysed by diaminohydroxyphosphoribosylaminopyrimidine deaminase / 5-amino-6-(5-phosphoribosylamino)uracil reductase: 119292996, 119300468, 119303939, 119318544, 119324659.
3) 5-Amino-6-(5'-phosphoribosylamino)uracil => 5-Amino-6-(5'-phospho-D-ribitylamino)uracil. 5-Amino-6-(5'-phospho-D-ribitylamino)uracil + NADP+ <=> 5-Amino-6-(5'-phosphoribosylamino)uracil + NADPH + H+ (R03458, EC 1.1.1.193). Catalysed by diaminohydroxyphosphoribosylaminopyrimidine deaminase / 5-amino-6-(5-phosphoribosylamino)uracil reductase: 119292996, 119300468, 119303939, 119318544, 119324659.
4) 5-Amino-6-(5'-phospho-D-ribitylamino)uracil => 5-Amino-6-(1-D-ribitylamino)uracil. 5-Amino-6-(5'-phospho-D-ribitylamino)uracil + H2O <=> 5-Amino-6-(1-D-ribitylamino)uracil + Orthophosphate (R07280, EC 3.1.3.104). Catalysed by FMN hydrolase / 5-amino-6-(5-phospho-D-ribitylamino)uracil phosphatase: 119286683, 119295067; 5-amino-6-(5-phospho-D-ribitylamino)uracil phosphatase: 119287194, 119294492, 119356112, 119365251.
5) New starting compound: D-Ribulose 5-phosphate => L-3,4-Dihydroxybutan-2-one 4-phosphate. D-Ribulose 5-phosphate <=> L-3,4-Dihydroxybutan-2-one 4-phosphate + Formate (R07281, EC 4.1.99.12). Catalysed by 3,4-dihydroxy 2-butanone 4-phosphate synthase / GTP cyclohydrolase II: 119282479, 119316949, 119322167, 119328589, 119336392, 119347507.
6) 5-Amino-6-(1-D-ribitylamino)uracil + L-3,4-Dihydroxybutan-2-one 4-phosphate => 6,7-Dimethyl-8-(D-ribityl)lumazine. 5-Amino-6-(1-D-ribitylamino)uracil + L-3,4-Dihydroxybutan-2-one 4-phosphate <=> 6,7-Dimethyl-8-(D-ribityl)lumazine + 2 H2O + Orthophosphate (R04457, EC 2.5.1.78). Catalysed by 6,7-dimethyl-8-ribityllumazine synthase: 119355602, 119364778.
7) 6,7-Dimethyl-8-(D-ribityl)lumazine => Riboflavin. 2 6,7-Dimethyl-8-(D-ribityl)lumazine <=> Riboflavin + 5-Amino-6-(1-D-ribitylamino)uracil (R00066, EC 2.5.1.9). Catalysed by riboflavin synthase: 119300486, 119307873.
8) Riboflavin => FMN. ATP + Riboflavin <=> ADP + FMN (R00549, EC 2.7.1.26). Catalysed by riboflavin kinase / FMN hydrolase: 119268256, 119269044, 119277039, 119320430.
9) FMN => FAD. ATP + FMN <=> Diphosphate + FAD (R00161, EC 2.7.7.2). Catalysed by FAD synthetase: 119301417, 119309173.

Reaction sequence 4:
1) D-Fructose 6-phosphate => D-Mannose 6-phosphate. D-Mannose 6-phosphate <=> D-Fructose 6-phosphate (R00772, EC 5.3.1.8). Catalysed by mannose-6-phosphate isomerase: 119266807, 119274470, 119285931, 119295786, 119366066.
2) D-Mannose 6-phosphate <=> D-Mannose 1-phosphate (R01818, EC 5.4.2.8). Catalysed by phosphomannomutase: 119287797, 119291144, 119327978, 119357172, 119366457.
3) D-Mannose 1-phosphate => GDP-mannose. GTP + D-Mannose 1-phosphate <=> Diphosphate + GDP-mannose (R00885, EC 2.7.7.13). Catalysed by mannose-1-phosphate guanylyltransferase: 119269578, 119277587, 119284870, 119285243, 119290858, 119291268.
4) GDP-mannose <=> GDP-L-galactose (R00889, EC 5.1.3.18). Catalysed by GDP-D-mannose 3', 5'-epimerase: 119292229, 119302474, 119311151, 119349586.
5) GDP-L-galactose => beta-L-Galactose 1-phosphate. GDP-L-galactose + D-Mannose 1-phosphate <=> beta-L-Galactose 1-phosphate + GDP-mannose (R07678, EC 2.7.7.69). Catalysed by GDP-L-galactose phosphorylase: 119269835, 119277841, 119286345, 119295341, 119299042, 119300690, 119307370, 119308074.
6) beta-L-Galactose 1-phosphate => L-Galactose. beta-L-Galactose 1-phosphate + H2O <=> L-Galactose + Orthophosphate (R07674, EC 3.1.3.93). Catalysed by inositol-phosphate phosphatase / L-galactose 1-phosphate phosphatase: 119285949, 119295985.
7) L-Galactose => L-Galactono-1,4-lactone. L-Galactose + NAD+ <=> L-Galactono-1,4-lactone + NADH + H+ (R07675, EC 1.1.1.316). Catalysed by L-galactose dehydrogenase: 119299280, 119307458.
8) L-Galactono-1,4-lactone => Ascorbate. L-Galactono-1,4-lactone + 2 Ferricytochrome c <=> Ascorbate + 2 Ferrocytochrome c + 2 H+ (R00640, EC 1.3.2.3). Catalysed by L-galactono-1,4-lactone dehydrogenase: 119308312.

Reaction sequence 5 (genes listed for only part of it):
1) GTP => Formamidopyrimidine nucleoside triphosphate. GTP + H2O <=> Formamidopyrimidine nucleoside triphosphate (R00428, EC 3.5.4.16). Catalysed by GTP cyclohydrolase IA: 119356707, 119365927.
2) Formamidopyrimidine nucleoside triphosphate => 2,5-Diaminopyrimidine nucleoside triphosphate. Formamidopyrimidine nucleoside triphosphate + H2O <=> 2,5-Diaminopyrimidine nucleoside triphosphate + Formate (R05046, EC 3.5.4.16). Catalysed by GTP cyclohydrolase IA: 119356707, 119365927.
3) 2,5-Diaminopyrimidine nucleoside triphosphate <=> 2,5-Diamino-6-(5'-triphosphoryl-3',4'-trihydroxy-2'-oxopentyl)-amino-4-oxopyrimidine (R05048, EC 3.5.4.16). Catalysed by GTP cyclohydrolase IA: 119356707, 119365927.
4) 2,5-Diamino-6-(5'-triphosphoryl-3',4'-trihydroxy-2'-oxopentyl)-amino-4-oxopyrimidine => 7,8-Dihydroneopterin 3'-triphosphate. 7,8-Dihydroneopterin 3'-triphosphate + H2O <=> 2,5-Diamino-6-(5'-triphosphoryl-3',4'-trihydroxy-2'-oxopentyl)-amino-4-oxopyrimidine (R04639, EC 3.5.4.16). Catalysed by GTP cyclohydrolase IA: 119356707, 119365927.
5) 7,8-Dihydroneopterin 3'-triphosphate => Dihydroneopterin phosphate. Reaction R04638. No gene is listed for this step.
6) Dihydroneopterin phosphate => 7,8-Dihydroneopterin. Reaction R04621. No gene is listed for this step.
Alternative to steps 5-6: 7,8-Dihydroneopterin 3'-triphosphate => 7,8-Dihydroneopterin. 7,8-Dihydroneopterin 3'-triphosphate + 3 H2O <=> 7,8-Dihydroneopterin + 3 Orthophosphate (R04620, EC 3.1.3.1). Catalysed by alkaline phosphatase D: 119316902, 119323741.
7) 7,8-Dihydroneopterin => 6-(Hydroxymethyl)-7,8-dihydropterin. 7,8-Dihydroneopterin <=> Glycolaldehyde + 6-(Hydroxymethyl)-7,8-dihydropterin (R03504, EC 4.1.2.25). Catalysed by 7,8-dihydroneopterin aldolase/epimerase/oxygenase: 119318347, 119331376, 119338003, 119360796.
8) 6-(Hydroxymethyl)-7,8-dihydropterin => 6-Hydroxymethyl-7,8-dihydropterin diphosphate. ATP + 6-(Hydroxymethyl)-7,8-dihydropterin <=> AMP + 6-Hydroxymethyl-7,8-dihydropterin diphosphate (R03503, EC 2.7.6.3). Catalysed by 2-amino-4-hydroxy-6-hydroxymethyldihydropteridine diphosphokinase / dihydropteroate synthase: 119353780, 119362965.
9) From the product of step 7: 6-(Hydroxymethyl)-7,8-dihydropterin => Dihydropteroate. 6-(Hydroxymethyl)-7,8-dihydropterin + 4-Aminobenzoate <=> Dihydropteroate + H2O (R03066, EC 2.5.1.15). Catalysed by 2-amino-4-hydroxy-6-hydroxymethyldihydropteridine diphosphokinase / dihydropteroate synthase: 119353780, 119362965.
10) From the product of step 8: 6-Hydroxymethyl-7,8-dihydropterin diphosphate => Dihydropteroate. 6-Hydroxymethyl-7,8-dihydropterin diphosphate + 4-Aminobenzoate <=> Diphosphate + Dihydropteroate (R03067, EC 2.5.1.15). Catalysed by 2-amino-4-hydroxy-6-hydroxymethyldihydropteridine diphosphokinase / dihydropteroate synthase: 119353780, 119362965.
11) Dihydropteroate => Dihydrofolate. ATP + Dihydropteroate + L-Glutamate <=> ADP + Orthophosphate + Dihydrofolate (R02237, EC 6.3.2.12, 6.3.2.17). Catalysed by folylpolyglutamate synthase: 119270964, 119292355, 119304389, 119335487; dihydrofolate synthase: 119298867, 119307138.
12) Dihydrofolate <=> Tetrahydrofolate. Tetrahydrofolate + NAD+ <=> Dihydrofolate + NADH + H+ (R00936, EC 1.5.1.3). Catalysed by dihydrofolate reductase / thymidylate synthase: 119356870, 119366109. Alternatively: Tetrahydrofolate + NADP+ <=> Dihydrofolate + NADPH + H+ (R00939, EC 1.5.1.3). Catalysed by dihydrofolate reductase / thymidylate synthase: 119356870, 119366109.

Reaction sequence 6:
1) Phytyl diphosphate + Homogentisate => 2-Methyl-6-phytylquinol. Phytyl diphosphate + Homogentisate <=> 2-Methyl-6-phytylquinol + Diphosphate + CO2 (R07500, EC 2.5.1.115). Catalysed by homogentisate phytyltransferase / homogentisate geranylgeranyltransferase: 119333974, 119338341, 119340497, 119365656.
2) 2-Methyl-6-phytylquinol => 2,3-Dimethyl-5-phytylquinol. 2-Methyl-6-phytylquinol + S-Adenosyl-L-methionine <=> 2,3-Dimethyl-5-phytylquinol + S-Adenosyl-L-homocysteine (R07501, EC 2.1.1.295). Catalysed by MPBQ/MSBQ methyltransferase: 119287160, 119294532, 119298951, 119307247, 119321410.
3) 2,3-Dimethyl-5-phytylquinol <=> gamma-Tocopherol (R07502, EC 5.5.1.24). Catalysed by tocopherol cyclase: 119276114, 119340110.
4) gamma-Tocopherol => alpha-Tocopherol. S-Adenosyl-L-methionine + gamma-Tocopherol <=> S-Adenosyl-L-homocysteine + alpha-Tocopherol (R07236, EC 2.1.1.95). Catalysed by tocopherol O-methyltransferase: 119317549, 119323408.
5) From the product of step 1: 2-Methyl-6-phytylquinol <=> delta-Tocopherol (R07503, EC 5.5.1.24). Catalysed by tocopherol cyclase: 119276114, 119340110.
6) delta-Tocopherol => beta-Tocopherol. delta-Tocopherol + S-Adenosyl-L-methionine <=> beta-Tocopherol + S-Adenosyl-L-homocysteine (R07504, EC 2.1.1.95). Catalysed by tocopherol O-methyltransferase: 119317549, 119323408.
7) From the substrate of step 1: Geranylgeranyl diphosphate + Homogentisate => 6-Geranylgeranyl-2-methylbenzene-1,4-diol. Geranylgeranyl diphosphate + Homogentisate <=> Diphosphate + 6-Geranylgeranyl-2-methylbenzene-1,4-diol + CO2 (R10708, EC 2.5.1.116). Catalysed by homogentisate phytyltransferase / homogentisate geranylgeranyltransferase: 119333974, 119338341, 119340497, 119365656.
8) 6-Geranylgeranyl-2-methylbenzene-1,4-diol => 6-Geranylgeranyl-2,3-dimethylbenzene-1,4-diol. S-Adenosyl-L-methionine + 6-Geranylgeranyl-2-methylbenzene-1,4-diol <=> S-Adenosyl-L-homocysteine + 6-Geranylgeranyl-2,3-dimethylbenzene-1,4-diol (R10710, EC 2.1.1.295). Catalysed by MPBQ/MSBQ methyltransferase: 119287160, 119294532, 119298951, 119307247, 119321410.
9) 6-Geranylgeranyl-2,3-dimethylbenzene-1,4-diol => gamma-Tocotrienol. gamma-Tocotrienol <=> 6-Geranylgeranyl-2,3-dimethylbenzene-1,4-diol (R10624, EC 5.5.1.24). Catalysed by tocopherol cyclase: 119276114, 119340110.
10) gamma-Tocotrienol => alpha-Tocotrienol. S-Adenosyl-L-methionine + gamma-Tocotrienol <=> S-Adenosyl-L-homocysteine + alpha-Tocotrienol (R10491, EC 2.1.1.95). Catalysed by tocopherol O-methyltransferase: 119317549, 119323408.
11) From the product of step 7: 6-Geranylgeranyl-2-methylbenzene-1,4-diol => delta-Tocotrienol. delta-Tocotrienol <=> 6-Geranylgeranyl-2-methylbenzene-1,4-diol (R10623, EC 5.5.1.24). Catalysed by tocopherol cyclase: 119276114, 119340110.
12) delta-Tocotrienol => beta-Tocotrienol. S-Adenosyl-L-methionine + delta-Tocotrienol <=> S-Adenosyl-L-homocysteine + beta-Tocotrienol (R10492, EC 2.1.1.95). Catalysed by tocopherol O-methyltransferase: 119317549, 119323408.

Reaction sequence 7 (genes listed for only part of it):
1) Glycine + NAD+ => ADP-5-ethyl-4-methylthiazole-2-carboxylate. NAD+ + Glycine + [Protein]-L-cysteine <=> ADP-5-ethyl-4-methylthiazole-2-carboxylate + Nicotinamide + [Protein]-dehydroalanine + 3 H2O (R10685, EC 2.4.2.60). Catalysed by cysteine-dependent adenosine diphosphate thiazole synthase: 119281869, 119330895, 119338169.
2) ADP-5-ethyl-4-methylthiazole-2-carboxylate => 2-(2-Carboxy-4-methylthiazol-5-yl)ethyl phosphate. Reaction R10711. No gene is listed for this step.
3) New starting compound: Aminoimidazole ribotide => 4-Amino-2-methyl-5-(phosphooxymethyl)pyrimidine. Aminoimidazole ribotide + S-Adenosyl-L-methionine <=> 4-Amino-2-methyl-5-(phosphooxymethyl)pyrimidine + 5'-Deoxyadenosine + L-Methionine + Formate + CO (R03472, EC 4.1.99.17). Catalysed by phosphomethylpyrimidine synthase: 119287085, 119294629.
4) 4-Amino-2-methyl-5-(phosphooxymethyl)pyrimidine => 4-Amino-5-hydroxymethyl-2-methylpyrimidine diphosphate. ATP + 4-Amino-2-methyl-5-(phosphooxymethyl)pyrimidine <=> ADP + 4-Amino-5-hydroxymethyl-2-methylpyrimidine diphosphate (R04509, EC 2.7.4.7). Catalysed by hydroxymethylpyrimidine kinase / phosphomethylpyrimidine kinase / thiamine-phosphate diphosphorylase: 119316255, 119323298.
5) 4-Amino-5-hydroxymethyl-2-methylpyrimidine diphosphate + 2-(2-Carboxy-4-methylthiazol-5-yl)ethyl phosphate => Thiamin monophosphate. 4-Amino-5-hydroxymethyl-2-methylpyrimidine diphosphate + 2-(2-Carboxy-4-methylthiazol-5-yl)ethyl phosphate <=> Thiamin monophosphate + Diphosphate + CO2 (R10712, EC 2.5.1.3). Catalysed by hydroxymethylpyrimidine kinase / phosphomethylpyrimidine kinase / thiamine-phosphate diphosphorylase: 119316255, 119323298.
6) Thiamin monophosphate => Thiamine. Thiamin monophosphate + H2O <=> Thiamine + Orthophosphate (R02135, EC 3.1.3.100). Catalysed by thiamine phosphate phosphatase / amino-HMP aminohydrolase: 119327757, 119342087.
7) Thiamine => Thiamin diphosphate. ATP + Thiamine <=> AMP + Thiamin diphosphate (R00619, EC 2.7.6.2). Catalysed by thiamine pyrophosphokinase: 119270244, 119276778, 119278315, 119340771, 119353284, 119362407, 119362408.

Reaction sequence 8:
1) UMP <=> UDP. ATP + UMP <=> ADP + UDP (R00158, EC 2.7.4.14, 2.7.4.22). Catalysed by uridylate kinase: 119270651, 119278863; UMP-CMP kinase: 119271355, 119281050, 119328502, 119337040, 119352840, 119353737, 119361869, 119362915.
2) UDP <=> UTP. ATP + UDP <=> ADP + UTP (R00156, EC 2.7.4.6). Catalysed by nucleoside-diphosphate kinase: 119275668, 119286455, 119295318, 119300254, 119307855, 119339485, 119349874, 119357245.
3) UTP => CTP. ATP + UTP + Ammonia <=> ADP + Orthophosphate + CTP (R00571, EC 6.3.4.2). Catalysed by CTP synthase: 119268392, 119268526, 119276278, 119276423, 119293003, 119294344, 119300113, 119307829, 119349652, 119349773. Alternatively: ATP + UTP + L-Glutamine + H2O <=> ADP + Orthophosphate + CTP + L-Glutamate (R00573, EC 6.3.4.2). Catalysed by CTP synthase: 119268392, 119268526, 119276278, 119276423, 119293003, 119294344, 119300113, 119307829, 119349652, 119349773.
4) CTP <=> CDP. ATP + CDP <=> ADP + CTP (R00570, EC 2.7.4.6). Catalysed by nucleoside-diphosphate kinase: 119275668, 119286455, 119295318, 119300254, 119307855, 119339485, 119349874, 119357245.

Reaction sequence 9:
1) L-Aspartate => Iminoaspartate. L-Aspartate + Oxygen <=> Iminoaspartate + Hydrogen peroxide (R00481, EC 1.4.3.16). Catalysed by L-aspartate oxidase: 119315038, 119322899.
2) Iminoaspartate => Quinolinate. Quinolinate + 2 H2O + Orthophosphate <=> Iminoaspartate + Glycerone phosphate (R04292, EC 2.5.1.72). Catalysed by quinolinate synthase: 119300730, 119308035.
3) Quinolinate => Nicotinate D-ribonucleotide. Nicotinate D-ribonucleotide + Diphosphate + CO2 <=> Quinolinate + 5-Phospho-alpha-D-ribose 1-diphosphate (R03348, EC 2.4.2.19). Catalysed by nicotinate-nucleotide pyrophosphorylase (carboxylating): 119302847, 119311543.
4) Nicotinate D-ribonucleotide => Deamino-NAD+. ATP + Nicotinate D-ribonucleotide <=> Diphosphate + Deamino-NAD+ (R03005, EC 2.7.7.1, 2.7.7.18). Catalysed by nicotinamide mononucleotide adenylyltransferase: 119318491, 119324334.
5) Deamino-NAD+ => NAD+. ATP + Deamino-NAD+ + L-Glutamine + H2O <=> AMP + Diphosphate + NAD+ + L-Glutamate (R00257, EC 6.3.5.1). Catalysed by NAD+ synthase (glutamine-hydrolysing): 119266987, 119274786.

Reaction sequence 10:
1) Pantothenate => D-4'-Phosphopantothenate. ATP + Pantothenate <=> ADP + D-4'-Phosphopantothenate (R03018, EC 2.7.1.33). Catalysed by type II pantothenate kinase: 119329257, 119337615.
2) D-4'-Phosphopantothenate => (R)-4'-Phosphopantothenoyl-L-cysteine. ATP + D-4'-Phosphopantothenate + L-Cysteine <=> AMP + Diphosphate + (R)-4'-Phosphopantothenoyl-L-cysteine (R04230, EC 6.3.2.51). Catalysed by phosphopantothenate---cysteine ligase (ATP): 119324230, 119330438, 119339879.
3) (R)-4'-Phosphopantothenoyl-L-cysteine => Pantetheine 4'-phosphate. (R)-4'-Phosphopantothenoyl-L-cysteine <=> Pantetheine 4'-phosphate + CO2 (R03269, EC 4.1.1.36). Catalysed by phosphopantothenoylcysteine decarboxylase: 119275385, 119329601, 119337603.
4) Pantetheine 4'-phosphate => Dephospho-CoA. ATP + Pantetheine 4'-phosphate <=> Diphosphate + Dephospho-CoA (R03035, EC 2.7.7.3). Catalysed by pantetheine-phosphate adenylyltransferase: 119315021, 119317259, 119321411, 119324048.
5) Dephospho-CoA => CoA. ATP + Dephospho-CoA <=> ADP + CoA (R00130, EC 2.7.1.24). Catalysed by dephospho-CoA kinase: 119266624, 119267807, 119274288, 119275644.

Reaction sequence 11:
1) Pimeloyl-[acyl-carrier protein] => 8-Amino-7-oxononanoate. Pimeloyl-[acyl-carrier protein] + L-Alanine <=> 8-Amino-7-oxononanoate + Acyl-carrier protein + CO2 (R10124, EC 2.3.1.47). Catalysed by 8-amino-7-oxononanoate synthase: 119275903, 119281480, 119339801.
2) New starting compound: Pimeloyl-CoA => 8-Amino-7-oxononanoate. Pimeloyl-CoA + L-Alanine <=> 8-Amino-7-oxononanoate + CoA + CO2 (R03210, EC 2.3.1.47). Catalysed by 8-amino-7-oxononanoate synthase: 119275903, 119281480, 119339801.
3) 8-Amino-7-oxononanoate => 7,8-Diaminononanoate. S-Adenosyl-L-methionine + 8-Amino-7-oxononanoate <=> S-Adenosyl-4-methylthio-2-oxobutanoate + 7,8-Diaminononanoate (R03231, EC 2.6.1.62). Catalysed by bifunctional dethiobiotin synthetase / spermidine---8-amino-7-oxononanoate transaminase: 119316400, 119323887.
4) 7,8-Diaminononanoate => Dethiobiotin. ATP + 7,8-Diaminononanoate + CO2 <=> ADP + Orthophosphate + Dethiobiotin (R03182, EC 6.3.3.3). Catalysed by bifunctional dethiobiotin synthetase / spermidine---8-amino-7-oxononanoate transaminase: 119316400, 119323887.
5) Dethiobiotin => Biotin. Dethiobiotin + Sulfur donor + 2 S-Adenosyl-L-methionine + 2 e- + 2 H+ <=> Biotin + 2 L-Methionine + 2 5'-Deoxyadenosine (R01078, EC 2.8.1.6). Catalysed by biotin synthase: 119329489, 119337192.

Reaction sequence 12:
1) GTP => (8S)-3',8-Cyclo-7,8-dihydroguanosine 5'-triphosphate. GTP + S-Adenosyl-L-methionine + Reduced acceptor <=> (8S)-3',8-Cyclo-7,8-dihydroguanosine 5'-triphosphate + 5'-Deoxyadenosine + L-Methionine + Acceptor (R09394, EC 4.1.99.22). Catalysed by GTP 3',8-cyclase: 119299325, 119307521.
2) (8S)-3',8-Cyclo-7,8-dihydroguanosine 5'-triphosphate => Precursor Z. (8S)-3',8-Cyclo-7,8-dihydroguanosine 5'-triphosphate + H2O <=> Precursor Z + Diphosphate (R11372, EC 4.6.1.17). Catalysed by cyclic pyranopterin monophosphate synthase: 119355384, 119364503.
3) Precursor Z => Molybdopterin. Precursor Z + 2 Thiocarboxy-[sulfur-carrier protein] <=> Molybdopterin + 2 Sulfur-carrier protein (R09395, EC 2.8.1.12). Catalysed by molybdopterin synthase catalytic subunit: 119299507, 119309093.
4) Molybdopterin => Adenylated molybdopterin. ATP + Molybdopterin <=> Diphosphate + Adenylated molybdopterin (R09726, EC 2.7.7.75). Catalysed by gephyrin: 119356729, 119365957.
5) Adenylated molybdopterin => Molybdoenzyme molybdenum cofactor. Adenylated molybdopterin + Molybdate <=> Molybdoenzyme molybdenum cofactor + AMP + H2O (R09735, EC 2.10.1.1). Catalysed by gephyrin: 119356729, 119365957.

Reaction sequence 13:
1) IMP => N6-(1,2-Dicarboxyethyl)-AMP. GTP + IMP + L-Aspartate <=> GDP + Orthophosphate + N6-(1,2-Dicarboxyethyl)-AMP (R01135, EC 6.3.4.4). Catalysed by adenylosuccinate synthase: 119284578, 119286970, 119291591, 119292453, 119294741.
2) N6-(1,2-Dicarboxyethyl)-AMP => AMP. N6-(1,2-Dicarboxyethyl)-AMP <=> Fumarate + AMP (R01083, EC 4.3.2.2). Catalysed by adenylosuccinate lyase: 119285489, 119290641.
3) AMP => ADP. ATP + AMP <=> 2 ADP (R00127, EC 2.7.4.3). Catalysed by adenylate kinase: 119291864, 119302320, 119303976, 119308067, 119314813, 119316764, 119323345, 119328834, 119329870, 119329976, 119337894, 119338376, 119341998, 119357043, 119366307; adenylate kinase: 119314633, 119322708.
4) ADP => ATP. ATP + NDP <=> ADP + Nucleoside triphosphate (R00331, EC 2.7.4.6). Catalysed by nucleoside-diphosphate kinase: 119275668, 119286455, 119295318, 119300254, 119307855, 119339485, 119349874, 119357245.

Name of this pathway: Biosynthesis of cofactors - Triticum dicoccoides (wild emmer wheat)
KEGG pathway tdc01240
Class: Pathway map
